Inositol phosphate metabolism in Neisseria elongata
Subsystem of 495.30 (emmamglass/ProbioticsAndWomensHealth), a genome-scale metabolic model of Neisseria elongata. It holds 3 reactions and 3 genes.
The model file names no subsystems; reactions are grouped by the subsystem or pathway that their identifiers have in BiGG, VMH, KEGG or MetaCyc, so a group may be only a fragment of its pathway.
The model names genes by KEGG entries, such as agv:OJF2_43990. These are probably homologs, not this organism's own genes.

1. D-Chiro-Inositol:Nad+ Oxidoreductase (rxn16798_c), EC 1.1.1.18, 1.1.1.369
   (+)-chiro-inositol + NAD <-> (2R,3R,4S,5S,6R)-2,3,4,5,6-pentahydroxycyclohexanone + NADH + H+  (cytosol)
   Genes: agv:OJF2_43990

2. 1D-myo-Inositol 1-phosphate phosphohydrolase (rxn30897_c), EC 3.1.3.25
   Inositol 1-phosphate + H2O -> Phosphate + L-Inositol  (cytosol)
   Genes: nel:NELON_00115 or nel:NELON_05145

3. 1D-myo-Inositol 4-phosphate phosphohydrolase (rxn28169_c), EC 3.1.3.25
   Inositol 4-phosphate + H2O -> Phosphate + L-Inositol  (cytosol)
   Genes: nel:NELON_00115 or nel:NELON_05145